# Cardiolipin Biosynthesis CL(16:1(9Z)/18:1(9Z)/20:4(5Z,8Z,11Z,14Z)/22:1(13Z)) (SMP0098871, PW099894)

Organism: Drosophila melanogaster
Category: Metabolic

## Summary
Cardiolipin (CL) is an important component of the inner mitochondrial membrane where it constitutes about 20% of the total lipid composition. It is essential for the optimal function of numerous enzymes that are involved in mitochondrial energy metabolism (Wikipedia). Cardiolipin biosynthesis occurs mainly in the mitochondria, but there also exists an alternative synthesis route for CDP-diacylglycerol that takes place in the endoplasmic reticulum. This second route may supplement this pathway. All membrane-localized enzymes are coloured dark green in the image. First, dihydroxyacetone phosphate (or glycerone phosphate) from glycolysis is used by the cytosolic enzyme glycerol-3-phosphate dehydrogenase [NAD(+)] to synthesize sn-glycerol 3-phosphate. Second, the mitochondrial outer membrane enzyme glycerol-3-phosphate acyltransferase esterifies an acyl-group to the sn-1 position of sn-glycerol 3-phosphate to form 1-acyl-sn-glycerol 3-phosphate (lysophosphatidic acid or LPA). Third, the enzyme 1-acyl-sn-glycerol-3-phosphate acyltransferase converts LPA into phosphatidic acid (PA or 1,2-diacyl-sn-glycerol 3-phosphate) by esterifying an acyl-group to the sn-2 position of the glycerol backbone. PA is then transferred to the inner mitochondrial membrane to continue cardiolipin synthesis. Fourth, magnesium-dependent phosphatidate cytidylyltransferase catalyzes the conversion of PA into CDP-diacylglycerol. Fifth, CDP-diacylglycerol--glycerol-3-phosphate 3-phosphatidyltransferase synthesizes phosphatidylglycerophosphate (PGP). Sixth, phosphatidylglycerophosphatase and protein-tyrosine phosphatase dephosphorylates PGP to form phosphatidylglycerol (PG). Last, cardiolipin synthase catalyzes the synthesis of cardiolipin by transferring a phosphatidyl group from a second CDP-diacylglycerol to PG. It requires a divalent metal cation cofactor.

## Proteins
Phosphatidate cytidylyltransferase (CdsA-RA, B6IDT4); BcDNA.GH07066 (mino, Q9Y137); 1-acyl-sn-glycerol-3-phosphate acyltransferase (Agpat1, Q9VYJ4); Glycerol-3-phosphate dehydrogenase [NAD(+)], cytoplasmic (Gpdh, Q9VML0); CDP-diacylglycerol--glycerol-3-phosphate 3-phosphatidyltransferase (PL D, Q9VE36); Phosphatidylglycerophosphatase and protein-tyrosine phosphatase 1 (PTPMT1, Q9VCI6); Probable cardiolipin synthase (CMP-forming) (CLS, Q9VBN4)

## Metabolites
CDP-DG(16:1(9Z)/18:1(9Z)); CDP-DG(20:4(5Z,8Z,11Z,14Z)/22:1(13Z)); CL(16:1(9Z)/18:1(9Z)/20:4(5Z,8Z,11Z,14Z)/22:1(13Z)); Coenzyme A; Cytidine monophosphate; Cytidine triphosphate; Dihydroxyacetone phosphate; Glycerol 3-phosphate; Hydrogen Ion; LPA(16:1(9Z)/0:0); NAD; NADH; Oleoyl-CoA; PA(16:1(9Z)/18:1(9Z)); PG(16:1(9Z)/18:1(9Z)); PGP(16:1(9Z)/18:1(9Z)); Palmitoleyl-CoA; Phosphate; Pyrophosphate; Water

## Steps
1. NADH + Dihydroxyacetone phosphate + Hydrogen Ion => NAD + Glycerol 3-phosphate; catalyst: Glycerol-3-phosphate dehydrogenase [NAD(+)], cytoplasmic (Gpdh)
2. Palmitoleyl-CoA + Glycerol 3-phosphate => Coenzyme A + LPA(16:1(9Z)/0:0); catalyst: BcDNA.GH07066 (mino)
3. LPA(16:1(9Z)/0:0) + Oleoyl-CoA => PA(16:1(9Z)/18:1(9Z)) + Coenzyme A; catalyst: 1-acyl-sn-glycerol-3-phosphate acyltransferase (Agpat1)
4. Transport: PA(16:1(9Z)/18:1(9Z)) [Mitochondrial Outer Membrane] => PA(16:1(9Z)/18:1(9Z)) [Mitochondrial Inner Membrane]
5. PA(16:1(9Z)/18:1(9Z)) + Cytidine triphosphate => Pyrophosphate + CDP-DG(16:1(9Z)/18:1(9Z)); catalyst: Phosphatidate cytidylyltransferase (CdsA-RA); EC 2.7.7.41
6. Glycerol 3-phosphate + CDP-DG(16:1(9Z)/18:1(9Z)) => Cytidine monophosphate + PGP(16:1(9Z)/18:1(9Z)); catalyst: CDP-diacylglycerol--glycerol-3-phosphate 3-phosphatidyltransferase (PL D); EC 2.7.8.5
7. Water + PGP(16:1(9Z)/18:1(9Z)) => PG(16:1(9Z)/18:1(9Z)) + Phosphate; catalyst: Phosphatidylglycerophosphatase and protein-tyrosine phosphatase 1 (PTPMT1)
8. CDP-DG(20:4(5Z,8Z,11Z,14Z)/22:1(13Z)) + PG(16:1(9Z)/18:1(9Z)) => Cytidine monophosphate + CL(16:1(9Z)/18:1(9Z)/20:4(5Z,8Z,11Z,14Z)/22:1(13Z)); catalyst: Probable cardiolipin synthase (CMP-forming) (CLS)

## Linked pathways
Glycolysis via Dihydroxyacetone phosphate